Organism: Acinetobacter baumannii AB307-0294
Category: Metabolite Pathway / Metabolic
Propagated by homology from SMP0000938

## Description
The pathways of the metabolism of phenylalaline begins with the conversion of chorismate to prephenate through a P-protein (chorismate mutase:pheA). Prephenate then interacts with a hydrogen ion through the same previous enzyme resulting in a release of carbon dioxide, water and a phenolpyruvic acid. Three enzymes those enconde by tyrB, aspC and ilvE are involved in catalyzing the third step of these pathways, all three can contribute to the synthesis of phenylalanine: only tyrB and aspC contribute to biosynthesis of tyrosine. Phenolpyruvic acid can also be obtained from a reversivle reaction with ammonia, a reduced acceptor and a D-amino acid dehydrogenase, resulting in a water, an acceptor and a D-phenylalanine, which can be then transported into the periplasmic space by aromatic amino acid exporter. L-phenylalanine also interacts in two reversible reactions, one involved with oxygen through a catalase peroxidase resulting in a carbon dioxide and 2-phenylacetamide. The other reaction involved an interaction with oxygen through a phenylalanine aminotransferase resulting in a oxoglutaric acid and phenylpyruvic acid. L-phenylalanine can be imported into the cytoplasm through an aromatic amino acid:H+ symporter AroP. The compound can also be imported into the periplasmic space through a transporter: L-amino acid efflux transporter.

Pathway: Phenylalanine Metabolism (SMP0439341)